One subsystem of output_pathwaytools_sf301 (PaulineGHG/aucomana), a genome-scale metabolic model of an organism or community that the file does not name: 4 reactions and 4 genes.

1. aspartate aminotransferase
   L-aspartate + 2-oxoglutarate <-> oxaloacetate + L-glutamate  (cytosol)
   Genes: SF0925

2. aspartate aminotransferase
   2-oxoglutarate + L-aspartate <-> oxaloacetate + L-glutamate  (cytosol)
   Genes: SF0925

3. malate dehydrogenase
   (S)-malate + NAD+ <-> oxaloacetate + NADH + H+  (cytosol)
   Genes: (SF3276) or (SF1746)

4. phosphoenolpyruvate carboxylase
   phosphoenolpyruvate + hydrogencarbonate -> phosphate + oxaloacetate  (cytosol)
   Genes: SF4033

Subsystem: C4 photosynthetic carbon assimilation cycle, NAD-ME type